Biotin metabolism in Vibrio parahaemolyticus 10329
Subsystem of AGORA2 Vibrio parahaemolyticus 10329, a genome-scale metabolic model of Vibrio parahaemolyticus 10329, version 2.01. It holds 7 reactions and 9 genes.

reaction | equation | compartment | EC | gene rule | PMID
AOXSr: 8-amino-7-oxononanoate synthase | L-alanine + H+ + Pimeloyl-CoA <=> 8-Amino-7-oxononanoate + CO2 + CoA | cytosol | 2.3.1.47 | LG43_RS06605 | -
AMAOTr: adenosylmethionine-8-amino-7-oxononanoate transaminase | 8-Amino-7-oxononanoate + S-Adenosyl-L-methionine <=> S-Adenosyl-4-methylthio-2-oxobutanoate + 7,8-Diaminononanoate | cytosol | 2.6.1.62 | LG43_RS08900 or LG43_RS06615 | -
DBTS: dethiobiotin synthase | ATP + CO2 + 7,8-Diaminononanoate => ADP + Dethiobiotin + 3 H+ + phosphate | cytosol | 6.3.3.3 | LG43_RS06595 | -
BTS4: Biotin synthase | S-Adenosyl-L-methionine + Dethiobiotin + Sulfur => Biotin + 5-Deoxyadenosine + H+ + L-methionine | cytosol | 2.8.1.6 | LG43_RS06610 | -
BSORx: Biotin sulfoxide reductase | d-biotin d-sulfoxide + H+ + NADH => Biotin + H2O + NAD+ | cytosol | 1.-.-.- | LG43_RS14855 | -
BSORy: Biotin sulfoxide reductase | d-biotin d-sulfoxide + H+ + NADPH => Biotin + H2O + NADP+ | cytosol | 1.-.-.- | LG43_RS14855 | -
BTNCLi: biotin-carboxyl-carrier-protein:carbon-dioxide ligase (ADP-forming) | Holocarboxylase (biotin covalent bound to Lys residue of apoC) + ATP + Bicarbonate => ADP + Carboxybiotin-carboxyl-carrier protein + H+ + phosphate | cytosol | - | LG43_RS09550 and LG43_RS14095 and unknown gene and LG43_RS09545 | -

Genes: LG43_RS08900, LG43_RS06615, LG43_RS06605, LG43_RS14855, LG43_RS09550, LG43_RS14095, LG43_RS09545, LG43_RS06610, LG43_RS06595